One subsystem of AGORA2 Enterococcus faecalis ERV81, a genome-scale metabolic model of Enterococcus faecalis ERV81, version 2.01: 6 reactions and 8 genes.

- L-cysteinylglycine + H2O -> L-cysteine + Glycine in the cytosol. Alanyl Aminopeptidase (Cys-Gly) (EC 3.4.11.1, 3.4.11.2, 3.4.11.23, 3.4.13.-, 3.4.13.18), encoded by HMPREF1341_RS05565 or HMPREF1341_RS08485.
- ATP + L-cysteine + L-glutamate -> ADP + gamma-L-Glutamyl-L-cysteine + H+ + phosphate in the cytosol. Gamma-Glutamylcysteine Synthetase (EC 6.3.2.2), encoded by HMPREF1341_RS10605.
- ATP + gamma-L-Glutamyl-L-cysteine + Glycine -> ADP + Reduced glutathione + H+ + phosphate in the cytosol. Glutathione Synthetase (EC 6.3.2.3), encoded by HMPREF1341_RS10605.
- CoA + Reduced glutathione + NADP+ <-> CoA-glutathione + NADPH in the cytosol. glutathione:NADP+ oxidoreductase (CoA-acylating), encoded by HMPREF1341_RS10185 or WP_002383325.1.
- 2 Reduced glutathione + NADP+ <-> Oxidized glutathione + H+ + NADPH in the cytosol. glutathione disulfide reductase (EC 1.8.1.7), encoded by HMPREF1341_RS11385.
- N1,N8-Bis(glutathionyl)spermidine + Hydroperoxide <-> H2O + ROH + Trypanothione disulfide in the cytosol. trypanothione:hydroperoxide oxidoreductase, encoded by WP_002383183.1 or WP_002415983.1.

Subsystem: Glutathione metabolism